KBase model GCF_000266905.1: Porphyrin and chlorophyll metabolism
Organism: Mycolicibacterium chubuense NBB4
36 reactions and 25 genes.
The model file names no subsystems; reactions are grouped by the subsystem or pathway that their identifiers have in BiGG, VMH, KEGG or MetaCyc, so a group may be only a fragment of its pathway.

- 4 H+ + UroporphyrinogenI <-> 4 CO2 + CoproporphyrinogenI in the cytosol. Uroporphyrinogen I carboxy-lyase (EC 4.1.1.37), encoded by MYCCH_RS10670. KEGG R04972.
- S-Adenosyl-L-methionine + Precorrin 2 <-> S-Adenosyl-homocysteine + H+ + Precorrin 3A in the cytosol. S-Adenosyl-L-methionine:precorrin-4 C20-methyltransferase (EC 2.1.1.130), encoded by MYCCH_RS14975. KEGG R03948.
- H2O + S-Adenosyl-L-methionine + Precorrin 5 <-> S-Adenosyl-homocysteine + Acetate + 2 H+ + Precorrin 6A in the cytosol. Precorrin 5 <=> Precorrin 6X (EC 2.1.1.152), encoded by MYCCH_RS01450. KEGG R05219.
- S-Adenosyl-L-methionine + Cobalt-precorrin 4 <-> S-Adenosyl-homocysteine + H+ + Cobalt-precorrin 5 in the cytosol. cobalt-precorrin-4 methyltransferase (EC 2.1.1.133), encoded by MYCCH_RS01480. KEGG R05810.
- S-Adenosyl-L-methionine + Precorrin 4 <-> S-Adenosyl-homocysteine + H+ + Precorrin 5 in the cytosol. S-adenosyl-L-methionine:precorrin-4 C11 methyltransferase (EC 2.1.1.133), encoded by MYCCH_RS01480. KEGG R05181.
- S-Adenosyl-L-methionine + Precorrin 3B <-> S-Adenosyl-homocysteine + 2 H+ + Precorrin 4 in the cytosol. S-Adenosyl-L-methionine:precorrin-3B C17-methyltransferase (EC 2.1.1.131), encoded by MYCCH_RS14975. KEGG R05180.
- S-Adenosyl-L-methionine + Cobalt-precorrin 3 <-> S-Adenosyl-homocysteine + Cobalt-precorrin 4 in the cytosol. precorrin-3B C17-methyltransferase (EC 2.1.1.131), encoded by MYCCH_RS14975. KEGG R05809.
- 2 5-Aminolevulinate -> 2 H2O + H+ + Porphobilinogen in the cytosol. 5-aminolevulinate hydro-lyase (adding 5-aminolevulinate and cyclizing; porphobilinogen-forming) (EC 4.2.1.24), encoded by MYCCH_RS03045. KEGG R00036.
- H2O + 4 Porphobilinogen -> 4 NH3 + Hydroxymethylbilane in the cytosol. porphobilinogen:(4-[2-carboxyethyl]-3-[carboxymethyl]pyrrol-2-yl)methyltransferase (hydrolysing) (EC 2.5.1.61, 4.3.1.8), encoded by MYCCH_RS03035. KEGG R00084.
- Hydroxymethylbilane <-> H2O + UroporphyrinogenIII in the cytosol. Hydroxymethylbilane hydro-lyase(cyclizing) (EC 4.2.1.75), encoded by MYCCH_RS03040. KEGG R03165.
- 4 H+ + UroporphyrinogenIII <-> 4 CO2 + CoproporphyrinogenIII in the cytosol. Uroporphyrinogen-III carboxy-lyase (EC 4.1.1.37), encoded by MYCCH_RS10670. KEGG R03197.
- O2 + 2 H+ + CoproporphyrinogenIII <-> 2 H2O + 2 CO2 + ProtoporphyrinogenIX in the cytosol. Coproporphyrinogen:oxygen oxidoreductase(decarboxylating) (EC 1.3.3.3), encoded by MYCCH_RS16470. KEGG R03220.
- 3 O2 + 2 ProtoporphyrinogenIX <-> 6 H2O + 2 Protoporphyrin in the cytosol. Protoporphyrinogen-IX:oxygen oxidoreductase (EC 1.3.3.4), encoded by MYCCH_RS10675. KEGG R03222.
- Protoporphyrin + Fe2+ <-> Heme + 2 H+ in the cytosol. protoheme ferro-lyase (protoporphyrin-forming) (EC 4.99.1.1), encoded by MYCCH_RS12105. KEGG R00310.
- H2O + Heme + Farnesyldiphosphate <-> PPi + H+ + hemeO in the cytosol. protoheme IX farnesyltransferase (EC 2.5.1.-), encoded by MYCCH_RS11955. KEGG R07411.
- 5-Aminolevulinate <-> L-Glutamate1-semialdehyde in the cytosol. (S)-4-Amino-5-oxopentanoate 4,5-aminomutase (EC 5.4.3.8), encoded by MYCCH_RS03110. KEGG R02272.
- NADPH + H+ + L-Glutamyl-tRNA-Glu <-> NADP + L-Glutamate1-semialdehyde + tRNA-Glu in the cytosol. L-glutamate-semialdehyde: NADP+ oxidoreductase(L-glutamyl-tRNA(Glu)-forming) (EC 1.2.1.70), encoded by MYCCH_RS03030. KEGG R04109.
- ATP + L-Glutamate + tRNA-Glu -> PPi + AMP + H+ + L-Glutamyl-tRNA-Glu in the cytosol. L-Glutamate:tRNA(Glu) ligase (AMP-forming) (EC 6.1.1.17, 6.1.1.24), encoded by MYCCH_RS09045. KEGG R05578.
- 2 H+ + Cobalt-precorrin 8 <-> Cobyrinate in the cytosol. precorrin-8X methylmutase (EC 5.4.1.2, 5.4.99.60), encoded by MYCCH_RS14970. KEGG R05814.
- 2 H2O + 2 ATP + 2 L-Glutamine + Cobyrinate <-> 2 ADP + 2 Phosphate + 2 L-Glutamate + 2 H+ + Cob(II)yrinate diamide in the cytosol. cobyrinate:L-glutamine amido-ligase (ADP-forming) (EC 6.3.5.11), encoded by MYCCH_RS26255. KEGG R05815.
- 4 H2O + 4 ATP + 4 L-Glutamine + Adenosyl cobyrinate diamide <-> 4 ADP + 4 Phosphate + 4 L-Glutamate + 4 H+ + Adenosylcobyric acid in the cytosol. adenosylcobyric acid synthase (glutamine-hydrolysing) (EC 6.3.5.10), encoded by MYCCH_RS01455. KEGG R05225.
- ATP + (R)-1-Aminopropan-2-yl phosphate + Adenosylcobyric acid <-> ADP + Phosphate + H+ + Adenosyl cobinamide phosphate in the cytosol. adenosylcobyric acid:(R)-1-aminopropan-2-yl phosphate ligase (EC 6.3.1.10), encoded by MYCCH_RS15930. KEGG R06529.
- ATP + Adenosyl cobinamide <-> ADP + H+ + Adenosyl cobinamide phosphate in the cytosol. Adenosyl cobinamide kinase (EC 2.7.1.156), encoded by MYCCH_RS01465. KEGG R05221.
- GTP + Adenosyl cobinamide phosphate <-> PPi + H+ + Adenosylcobinamide-GDP in the cytosol. Adenosyl cobinamide phosphate guanyltransferase (EC 2.7.7.62), encoded by MYCCH_RS01465. KEGG R05222.
- alpha-Ribazole + Adenosylcobinamide-GDP <-> H+ + GMP + Calomide in the cytosol. Adenosylcobalamin 5'-phosphate synthase (EC 2.7.8.26), encoded by MYCCH_RS15715. KEGG R05223.
- GTP + Adenosyl cobinamide <-> GDP + H+ + Adenosyl cobinamide phosphate in the cytosol. rxn04413 (EC 2.7.1.156), encoded by MYCCH_RS01465. KEGG R06558.
- ATP + 1-Aminopropan-2-ol + Adenosylcobyric acid <-> ADP + Phosphate + H+ + Adenosyl cobinamide in the cytosol. adenosylcobyric acid:(R)-1-aminopropan-2-ol ligase (ADP-forming) (EC 6.3.1.10), encoded by MYCCH_RS15930. KEGG R07302.
- ATP + H+ + Cobinamide <-> Triphosphate + Adenosyl cobinamide in the cytosol. ATP:cobinamide Cobeta-adenosyltransferase (EC 2.5.1.17), encoded by MYCCH_RS09970. KEGG R07268.
- ATP + H+ + Cob(I)yrinate diamide <-> Triphosphate + Adenosyl cobyrinate diamide in the cytosol. ATP:cob(I)yrinic acid-a,c-diamide Cobeta-adenosyltransferase (EC 2.5.1.17), encoded by MYCCH_RS09970. KEGG R05220.
- FMNH2 + 2 Cob(II)yrinate diamide <-> FMN + 3 H+ + 2 Cob(I)yrinate diamide in the cytosol. cob(II)yrinic acid-a,c-diamide:FMN oxidoreductase (EC 1.16.8.1), encoded by MYCCH_RS01475. KEGG R05218.
- O2 + 4 H+ + 4 Fe2+ <-> 2 H2O + 4 fe3 in the cytosol. Fe(II):oxygen oxidoreductase (EC 1.16.3.1), encoded by MYCCH_RS24745 and MYCCH_RS12530. KEGG R00078.
- Nicotinate ribonucleotide + Dimethylbenzimidazole <-> H+ + Niacin + alpha-Ribazole 5'-phosphate in the cytosol. Nicotinate-nucleotide:dimethylbenzimidazole phospho-D-ribosyltransferase (EC 2.4.2.21), encoded by MYCCH_RS15710. KEGG R04148.
- H2O + alpha-Ribazole 5'-phosphate -> Phosphate + alpha-Ribazole in the cytosol. alpha-ribazole 5-phosphate phosphatase (EC 3.1.3.73), no gene assigned. KEGG R04594.
- 3 H+ + Precorrin 8 <-> Hydrogenobyrinate in the cytosol. Precorrin 8X 11,12-methylmutase (EC 5.4.1.2, 5.4.99.61), encoded by MYCCH_RS14970. KEGG R05177.
- NAD + Precorrin 2 -> NADH + 2 H+ + Sirohydrochlorin in the cytosol. S-Adenosyl-L-methionine:uroporphyrin-III C-methyltransferase (EC 1.3.1.76), no gene assigned. KEGG R03947.
- Sirohydrochlorin + Fe2+ -> 2 H+ + Siroheme in the cytosol. S-Adenosyl-L-methionine:uroporphyrin-III C-methyltransferase (EC 4.99.1.4), no gene assigned. KEGG R02864.

Genes: MYCCH_RS01450, MYCCH_RS10670, MYCCH_RS01480, MYCCH_RS15930, MYCCH_RS14975, MYCCH_RS03035, MYCCH_RS03040, MYCCH_RS09970, MYCCH_RS09045, MYCCH_RS03045, MYCCH_RS01465, MYCCH_RS03110, MYCCH_RS01455, MYCCH_RS14970, MYCCH_RS11955, MYCCH_RS01475, MYCCH_RS16470, MYCCH_RS15715, MYCCH_RS10675, MYCCH_RS26255, MYCCH_RS24745, MYCCH_RS12530, MYCCH_RS15710, MYCCH_RS03030, MYCCH_RS12105